Lysine degradation in Lactiplantibacillus plantarum
Subsystem of Lactobacillus plantarum strain RI-506 (Tjmoutinho/Lactobacillus), a genome-scale metabolic model of Lactiplantibacillus plantarum. It holds 3 reactions and 2 genes.
The model file names no subsystems; reactions are grouped by the subsystem or pathway that their identifiers have in BiGG, VMH, KEGG or MetaCyc, so a group may be only a fragment of its pathway.

reaction | equation | compartment | EC | gene rule | PMID
rxn02170_c: L-3-Aminobutyryl-CoA ammonia-lyase | L-3-Aminobutyryl-CoA <-> NH3 + H+ + Crotonyl-CoA | cytosol | 4.3.1.14 | 1590_._370_._peg_._1309 | -
rxn02916_c: 6-Amino-2-oxohexanoate cyclation | 2-Oxo-6-aminocaproate -> H2O + H+ + delta1-Piperideine-2-carboxylate | cytosol | - | - | -
rxn00314_c: N2-(D-1-carboxylethyl)-L-lysine:NADP+ oxidoreductase (L-lysine-forming) | H2O + NADP + Lysopine <-> NADPH + Pyruvate + L-Lysine + H+ | cytosol | 1.5.1.16 | 1590_._370_._peg_._1041 | -